Inositol phosphate metabolism in Pediococcus pentosaceus ATCC 25745
Subsystem of 278197.12 (emmamglass/ProbioticsAndWomensHealth), a genome-scale metabolic model of Pediococcus pentosaceus ATCC 25745. It holds 4 reactions and 7 genes.
The model file names no subsystems; reactions are grouped by the subsystem or pathway that their identifiers have in BiGG, VMH, KEGG or MetaCyc, so a group may be only a fragment of its pathway.
Gene identifiers with a prefix, such as eat:EAT1b_2794, appear to be sequence matches in KEGG and can belong to other species.

reaction | equation | compartment | EC | gene rule | PMID
1D-myo-Inositol 1-phosphate phosphohydrolase | Inositol 1-phosphate + H2O → L-Inositol + Phosphate | cytosol | 3.1.3.25 | eat:EAT1b_2794 or ppe:PEPE_1157 | -
1D-myo-Inositol 4-phosphate phosphohydrolase | Inositol 4-phosphate + H2O → Phosphate + L-Inositol | cytosol | 3.1.3.25 | eat:EAT1b_2794 or ppe:PEPE_1157 | -
D-Chiro-Inositol:Nad+ Oxidoreductase | (+)-chiro-inositol + NAD ⇌ (2R,3R,4S,5S,6R)-2,3,4,5,6-pentahydroxycyclohexanone + NADH + H+ | cytosol | 1.1.1.18, 1.1.1.369 | bfx:BC359_15700 | -
scyllo-inositol:NADP+ oxidoreductase | scyllo-Inositol + NADP ⇌ NADPH + H+ + 2-Inosose | cytosol | 1.1.1.-, 1.1.1.371 | liv:LIV_1702 or ppe:PEPE_0096 or cao:Celal_0468 or dai:Desaci_1148 | -

Genes: eat:EAT1b_2794, ppe:PEPE_1157, bfx:BC359_15700, liv:LIV_1702, ppe:PEPE_0096, cao:Celal_0468, dai:Desaci_1148